Galactose metabolism - Xanthomonas sp. CFBP 8443
KEGG pathway xaf00052
Organism: Xanthomonas sp. CFBP 8443 (Prokaryotes > Bacteria > other Gammaproteobacteria > Xanthomonas)
Projected from a reference pathway through KEGG orthologs, so not all of it need apply to this organism.
Only part of this genome's gene assignments is listed here.
Class: Metabolism > Carbohydrate metabolism

[Reactions]
D-Galactonate => 2-Dehydro-3-deoxy-D-galactonate. D-Galactonate <=> 2-Dehydro-3-deoxy-D-galactonate + H2O (R03033, EC 4.2.1.6). Catalysed by galactonate dehydratase: dgoD (NUG20_09700).
D-Glucose 1-phosphate <=> UDP-glucose. UTP + D-Glucose 1-phosphate <=> Diphosphate + UDP-glucose (R00289, EC 2.7.7.9). Catalysed by UTP--glucose-1-phosphate uridylyltransferase: galU (NUG20_11715).
D-Glucose 1-phosphate <=> alpha-D-Glucose 6-phosphate (R00959, EC 5.4.2.2). Catalysed by phosphomannomutase / phosphoglucomutase: NUG20_19605.

[Modules complete in this genome]
Galactonate degradation, De Ley-Doudoroff pathway, galactonate => glycerate-3P (M00552)
